SRR9220541.asm1 (Gibbons-Lab/2021_microbiome_course_data): genome-scale metabolic model of an organism or community that the file does not name
File SRR9220541.asm1.xml.gz in the GitHub repository Gibbons-Lab/2021_microbiome_course_data.
Description: This model was built with CarveMe version 1.5.1

The model has 3910 reactions, 2154 metabolites and 1588 genes. Metabolites by compartment: cytosol 1242, periplasm 466, extracellular space 446.
The model file names no subsystems; reactions are grouped by the subsystem or pathway that their identifiers have in BiGG, VMH, KEGG or MetaCyc, so a group may be only a fragment of its pathway.

Subsystems (reactions, genes):
- Exchange and demand reactions: 442, 0
- Transport, Inner Membrane: 404, 330
- Transport, Outer Membrane Porin: 282, 12
- Transport: 221, 260
- Alternate Carbon Metabolism: 208, 243
- Glycerophospholipid metabolism: 161, 29
- Cofactor and Prosthetic Group Biosynthesis: 159, 182
- Nucleotide Salvage Pathway: 150, 117
- Fatty Acid Metabolism: 141, 16
- Inorganic Ion Transport and Metabolism: 105, 117
- Transport, Outer Membrane: 86, 27
- PHAs Metabolism: 73, 3
- Transport, extracellular: 64, 77
- Oxidative Phosphorylation: 60, 118
- Arginine and proline metabolism: 58, 53
- Membrane Lipid Metabolism: 57, 23
- Reactions with no subsystem: 54, 49
- Cell Envelope Biosynthesis: 53, 40
- Nucleotide Metabolism: 47, 18
- Amino Acid Metabolism: 44, 20
- Murein Recycling: 38, 47
- Glycolysis / Gluconeogenesis: 32, 63
- Methionine Metabolism: 32, 30
- Purine and Pyrimidine Biosynthesis: 31, 35
- Nitrogen metabolism: 26, 31
- Tyrosine, Tryptophan, and Phenylalanine Metabolism: 24, 37
- Valine, leucine, and isoleucine metabolism: 23, 32
- Transport, ABC system: 23, 28
- Cofactor and Prosthetic Group Metabolism: 22, 28
- Alternate Carbon and Nitrogen source, Amines and Polyamines Metabolism: 21, 14
- Cysteine Metabolism: 20, 40
- Pyruvate metabolism: 20, 46
- Citric Acid Cycle: 19, 40
- Amino acids and related molecules: 18, 18
- Transport, solvent extrusion: 18, 10
- Threonine and Lysine Metabolism: 18, 31
- Glycine and Serine Metabolism: 17, 30
- Folate Metabolism: 17, 21
- Murein Biosynthesis: 16, 20
- Carbohydrates and related molecules: 16, 13
- Pentose phosphate pathway: 15, 28
- Alternate Carbon and Nitrogen source, Dipeptide Metabolism: 14, 2
- Starch and sucrose metabolism: 14, 14
- Butanoate metabolism: 14, 20
- ATP-driven transport: 13, 17
- Histidine metabolism: 13, 14
- Valine, leucine and isoleucine degradation: 12, 17
- Energy Production and Conversion: 11, 9
- Purine metabolism: 11, 9
- Lysine metabolism: 11, 11
- Xenobiotic tolerance: 11, 4
- Aromatic Compounds Degradation, Toluene Pathway: 10, 1
- Carbohydrate Metabolism: 10, 8
- Alanine and Aspartate Metabolism: 10, 20
- Alternate Carbon and Nitrogen source, D Amino acids Metabolism: 9, 2
- 4 hydroxyphenylacetate catabolism: 9, 6
- Glutamate metabolism: 9, 20
- Fructose and mannose metabolism: 8, 15
- Methylglyoxal Metabolism: 8, 16
- Lipid Metabolism: 8, 7
- Phenylalanine, tyrosine and tryptophan biosynthesis: 8, 9
- Aromatic Compound degradation: 8, 7
- Pyrimidine metabolism: 8, 7
- Phosphate and sulfur: 8, 3
- Anaplerotic Reactions: 8, 11
- Metabolite Repair: 8, 2
- Central Metabolism: 7, 12
- Lipids: 7, 12
- Fatty Acid Degradation: 7, 10
- Vitamins and Cofactor Biosynthesis: 7, 6
- Nucleotides: 7, 7
- Glycine, serine and threonine metabolism: 7, 15
- Secondary transporters: 7, 10
- Energy Metabolism: 7, 15
- Fatty acid activation: 7, 6
- Iron uptake and metabolism: 7, 9
- Glyoxylate Metabolism: 6, 12
- Propanoate metabolism: 6, 4
- Heavy Metal Tolerance: 6, 3
- Terpenoid backbone biosynthesis: 6, 4
- NAD Metabolism: 6, 7
- Polyprenyl Metabolism: 6, 4
- Nucleotides and nucleic acids: 5, 5
- Redox Metabolism: 5, 9
- PEP-dependent transporter: 5, 15
- Membrane bioenergetics: 5, 16
- Glyoxylate and dicarboxylate metabolism: 5, 11
- Folate biosynthesis: 5, 5
- Glycolysis: 4, 3
- Aromatic Acid Breakdown: 4, 7
- Lysine biosynthesis: 4, 2
- Selenoamino acid metabolism: 4, 6
- TCA cycle: 4, 7
- Sulfur metabolism: 4, 5
- Galactose metabolism: 4, 3
- Fatty acid synthesis: 4, 7
- Xylan Metabolism: 4, 1
- penicillin breakdown: 3, 4
- Riboflavin metabolism: 3, 7
- Phosphonate and phosphinate metabolism: 3, 1
- Purine metabolism (De novo): 3, 4
- Glycerolipid metabolism: 3, 10
- Vitamin B12 and protoheme metabolism: 3, 2
- Nicotinate and nicotinamide metabolism: 3, 2
- Cell Envelope Biosynthesis, Cellulose Metabolism: 3, 5
- Lysine degradation: 3, 4
- One carbon pool by folate: 3, 5
- Oxidoreduction of electron transfer metabolites: 3, 5
- Alternate Carbon source: 3, 4
- Glutathione metabolism: 3, 4
- Respiratory chain: 3, 11
- Inorganic polyphosphates metabolism: 3, 2
- Channel-type facilitator: 3, 10
- Cell Wall/Membrane/Envelope Metabolism: 3, 3
- Pantothenate and CoA biosynthesis: 2, 2
- Ubiquinone and other terpenoid-quinone biosynthesis: 2, 2
- Thiamine metabolism: 2, 2
- Coenzymes and prosthetic groups: 2, 2
- Stickland Reaction: 2, 2
- beta-Alanine metabolism: 2, 2
- Alternate Carbon and Nitrogen source, Ectoine Metabolism: 2, 2
- ROS Detoxification: 2, 4
- Glycerolipid Synthesis: 2, 2
- Other Amino Acid Metabolism: 2, 2
- Sulfite metabolism: 2, 4
- Putative Transporters: 2, 2
- Glucan Metabolism: 2, 1
- Tyrosine metabolism: 2, 2
- Transport of unknown mechanism: 2, 1
- Mannitol Metabolism: 2, 1
- Nitrite metabolism: 2, 2
- Biomass and maintenance functions: 2, 2
- Tryptophan metabolism: 2, 5
- Gluconeogenesis: 2, 4
- Phenylalanine metabolism: 2, 1
- Aminosugar metabolism: 2, 4
- Alternate Carbon: 1, 1
- Alanine, aspartate and glutamate metabolism: 1, 2
- Aromatic Compounds Degradation, B Ketoadipate pathway: 1, 2
- Benzoate degradation: 1, 2
- Urea cycle and metabolism of amino groups: 1, 1
- Cofactor and Prosthetic Group Biosynthesis, Thiamine Metabolism: 1, 0
- PHB byosynthesis: 1, 1
- Aminosugars metabolism: 1, 1
- Amino acid metabolism: Valine, Leucine and Isoleucine biosynthesis: 1, 3
- Alternate Carbon, Butanediol Metabolism: 1, 2
- Vitamins & Cofactor Biosynthesis: 1, 0
- IMP Biosynthesis: 1, 2
- Ubiquinone Biosynthesis: 1, 1
- Cofactor and Prosthetic Group Biosynthesis, Pantothenate and CoA Biosynthesis: 1, 1
- Urea cycle/amino group metabolism: 1, 1
- ARG transport: 1, 1
- Other function: 1, 1
- Carbon metabolism: 1, 2
- UTP/CTP de novo Synthesis: 1, 1
- Alternate Carbon, Ascorbate and Aldarate Metabolism: 1, 1
- Pyrimidine catabolism: 1, 2
- Methionine Salvage: 1, 0
- Methane metabolism: 1, 11
- Photosynthesis: 1, 2
- Cholesterol metabolism: 1, 3
- Calvin cycle/Pentose phosphate pathway: 1, 1
- Hydrogen production: 1, 2
- Phenylacetyl-CoA pathway: 1, 1
- Teichoic acid biosynthesis: 1, 1
- Citrate cycle (TCA cycle): 1, 1
- Fatty acid elongation: 1, 8
- Laminarine Metabolism: 1, 1
- Cofactor and Prosthetic Group Biosynthesis, Terpenoid backbone biosynthesis: 1, 1
- Inositol phosphate metabolism: 1, 1
- 1 2 Propanediol Catabolism: 1, 3
- Inositol Metabolism: 1, 2
- Cofactor biosynthesis: Folate biosynthesis: 1, 1
- Other: 1, 0
- NO3 transport: 1, 2
- Porphyrin and chlorophyll metabolism: 1, 1
- Aromatic Compounds Degradation, Phenylacetyl CoA Catabolom: 1, 0
- Pyruvate metabolism/TCA Reactions: 1, 1
- Glyoxylate Biosynthesis: 1, 0
- Aromatic Compounds Degradation, Homogentisate pathway: 1, 0
- Phosphonate and phosphate metabolism: 1, 2
- CoA Biosynthesis: 1, 1
- Amino acid metabolism: Proline and Arginine metabolism: 1, 0
- Translation: 1, 2
- Vitamin B6 metabolism: 1, 2
- Raffinose Metabolism: 1, 0
- siderophore biosynthesis: 1, 1
- superoxide radicals degradation: 1, 1
- FUM transport: 1, 1
- Sulfur Cysteine and methionine metabolism: 1, 1
- UREA CYCLE: 1, 1

Biomass reaction Biomass reaction: 0.000223 10-Formyltetrahydrofolate + 0.513689 L-Alanine + 0.000223 S-Adenosyl-L-methionine + 0.295792 L-Arginine + 0.241055 L-Asparagine + 0.241055 L-Aspartate + 54.1248 ATP + 0.005205 Calcium + 0.005205 Chloride + 0.000576 Coenzyme A + 0.0001 Co2+ + 0.133508 CTP + 0.000709 Copper + 0.09158 L-Cysteine + 0.026166 DATP + 0.027017 DCTP + 0.027017 DGTP + 0.026166 DTTP + 0.000223 Flavin adenine dinucleotide oxidized + 0.006715 Fe2+ + 0.007808 Iron (Fe3+) + 0.26316 L-Glutamine + 0.26316 L-Glutamate + 0.612638 Glycine + 0.215096 GTP + 48.6015 H2O + 0.094738 L-Histidine + 0.290529 L-Isoleucine + 0.195193 Potassium + 0.450531 L-Leucine + 0.343161 L-Lysine + 0.153686 L-Methionine + 0.008675 Magnesium + 0.000223 5,10-Methylenetetrahydrofolate + 0.000691 Manganese + 0.0001 Menaquinol 8 + 0.001831 Nicotinamide adenine dinucleotide + 0.000447 Nicotinamide adenine dinucleotide phosphate + 0.185265 L-Phenylalanine + 0.221055 L-Proline + 0.000223 Pyridoxal 5'-phosphate + 0.000223 Riboflavin C17H20N4O6 + 0.215792 L-Serine + 0.004338 Sulfate + 0.000223 5,6,7,8-Tetrahydrofolate + 0.000223 Thiamine diphosphate + 0.253687 L-Threonine + 0.056843 L-Tryptophan + 0.137896 L-Tyrosine + 0.1 Undecaprenyl-diphospho-N-acetylmuramoyl-(N-acetylglucosamine)-L-ala-D-glu-meso-2,6-diaminopimeloyl-D-ala-D-ala + 0.144104 UTP + 0.423162 L-Valine + 0.000341 Zinc => 53.95 ADP + 53.95 H+ + 53.9457 Phosphate + 0.773903 Diphosphate